Glycolysis / Gluconeogenesis in Lentilactobacillus parabuchneri
Subsystem of Lactobacillus parabuchneri strain FAM21809 (Tjmoutinho/Lactobacillus), a genome-scale metabolic model of Lentilactobacillus parabuchneri. It holds 18 reactions and 27 genes.
The model file names no subsystems; reactions are grouped by the subsystem or pathway that their identifiers have in BiGG, VMH, KEGG or MetaCyc, so a group may be only a fragment of its pathway.

reaction | equation | compartment | EC | gene rule | PMID
rxn00519_c: ITP:oxaloacetate carboxy-lyase (adding ITP; phosphoenolpyruvate-forming) | Oxaloacetate + ITP <-> CO2 + Phosphoenolpyruvate + IDP | cytosol | 4.1.1.32 | 152331_._26_._peg_._2257 | -
rxn00148_c: ATP:pyruvate 2-O-phosphotransferase | ATP + Pyruvate <-> ADP + Phosphoenolpyruvate + H+ | cytosol | 2.7.1.40 | 152331_._26_._peg_._2364 | -
rxn00459_c: 2-phospho-D-glycerate hydro-lyase (phosphoenolpyruvate-forming) | 2-Phospho-D-glycerate <-> H2O + Phosphoenolpyruvate | cytosol | 4.2.1.11 | 152331_._26_._peg_._2002 | -
rxn00781_c: D-Glyceraldehyde-3-phosphate:NAD+ oxidoreductase(phosphorylating) | NAD + Phosphate + Glyceraldehyde3-phosphate <-> NADH + H+ + 1,3-Bisphospho-D-glycerate | cytosol | 1.2.1.12, 1.2.1.59 | 152331_._26_._peg_._1305 or 152331_._26_._peg_._1999 | -
rxn01100_c: ATP:3-phospho-D-glycerate 1-phosphotransferase | ATP + 3-Phosphoglycerate <-> ADP + 1,3-Bisphospho-D-glycerate | cytosol | 2.7.2.3 | 152331_._26_._peg_._2000 | -
rxn00305_c: GTP:oxaloacetate carboxy-lyase (adding GTP;phosphoenolpyruvate-forming) | Oxaloacetate + GTP -> CO2 + GDP + Phosphoenolpyruvate | cytosol | 4.1.1.32 | 152331_._26_._peg_._2257 | -
rxn00499_c: (S)-Lactate:NAD+ oxidoreductase | NAD + L-Lactate <-> NADH + Pyruvate + H+ | cytosol | 1.1.1.27 | (152331_._26_._peg_._1816 or 152331_._26_._peg_._682 or 152331_._26_._peg_._685) or (152331_._26_._peg_._1816 or 152331_._26_._peg_._682 or 152331_._26_._peg_._685) | -
rxn00011_c: pyruvate:thiamin diphosphate acetaldehydetransferase (decarboxylating) | Pyruvate + TPP + H+ -> CO2 + 2-Hydroxyethyl-ThPP | cytosol | 1.2.4.1, 2.2.1.6, 4.1.1.1 | 152331_._26_._peg_._953 or (152331_._26_._peg_._222 and 152331_._26_._peg_._223) | -
rxn02342_c: 2-(alpha-Hydroxyethyl)thiamine diphosphate:lipoamide | Lipoamide + 2-Hydroxyethyl-ThPP <-> TPP + S-Acetyldihydrolipoamide | cytosol | 1.2.4.1 | 152331_._26_._peg_._222 and 152331_._26_._peg_._223 | -
rxn01871_c: acetyl-CoA:enzyme N6-(dihydrolipoyl)lysine S-acetyltransferase | Acetyl-CoA + Dihydrolipoamide <-> CoA + S-Acetyldihydrolipoamide | cytosol | 2.3.1.12 | 152331_._26_._peg_._221 | -
rxn00747_c: D-glyceraldehyde-3-phosphate aldose-ketose-isomerase | Glyceraldehyde3-phosphate <-> Glycerone-phosphate | cytosol | 5.3.1.1 | 152331_._26_._peg_._2001 | -
rxn01169_c: ATP:beta-D-glucose 6-phosphotransferase | ATP + beta-D-Glucose <-> ADP + H+ + beta-D-Glucose 6-phosphate | cytosol | 2.7.1.1, 2.7.1.2 | 152331_._26_._peg_._2228 | -
rxn02380_c: beta-D-Glucose 6-phosphate ketol-isomerase | beta-D-Glucose 6-phosphate <-> D-fructose-6-phosphate | cytosol | 5.3.1.9 | 152331_._26_._peg_._1137 | -
rxn01977_c: alpha-D-Glucose 6-phosphate ketol-isomerase | D-glucose-6-phosphate <-> beta-D-Glucose 6-phosphate | cytosol | 5.1.3.15, 5.3.1.9 | 152331_._26_._peg_._1137 | -
rxn00705_c: D-Glucose-1-phosphate:D-glucose-1-phosphate 6-phosphotransferase | 2 H+ + 2 Glucose-1-phosphate <-> D-Glucose + alpha-D-glucose-1,6-biphosphate | cytosol | 2.7.1.41 | 152331_._26_._peg_._320 or 152331_._26_._peg_._943 | -
rxn01106_c: 2-Phospho-D-glycerate 2,3-phosphomutase | 2-Phospho-D-glycerate <-> 3-Phosphoglycerate | cytosol | 5.4.2.1, 5.4.2.11, 5.4.2.12 | 152331_._26_._peg_._1912 or 152331_._26_._peg_._353 | -
rxn00543_c: Ethanol:NAD+ oxidoreductase | NAD + Ethanol <-> NADH + H+ + Acetaldehyde | cytosol | 1.1.1.1, 1.1.1.71 | (152331_._26_._peg_._1237 or 152331_._26_._peg_._150 or 152331_._26_._peg_._1605 or 152331_._26_._peg_._1995 or 152331_._26_._peg_._2207) or (152331_._26_._peg_._1237 or 152331_._26_._peg_._150 or 152331_._26_._peg_._1605 or 152331_._26_._peg_._1995 or 152331_._26_._peg_._2207) | -
rxn00704_c: alpha-D-Glucose 1-phosphate 1,6-phosphomutase | Glucose-1-phosphate <-> D-glucose-6-phosphate | cytosol | 5.4.2.2, 5.4.2.5 | 152331_._26_._peg_._1312 or 152331_._26_._peg_._2060 | -

Genes: 152331_._26_._peg_._222, 152331_._26_._peg_._223, 152331_._26_._peg_._2257, 152331_._26_._peg_._2364, 152331_._26_._peg_._1305, 152331_._26_._peg_._1999, 152331_._26_._peg_._1137, 152331_._26_._peg_._1816, 152331_._26_._peg_._682, 152331_._26_._peg_._685, 152331_._26_._peg_._2001, 152331_._26_._peg_._221, 152331_._26_._peg_._2228, 152331_._26_._peg_._320, 152331_._26_._peg_._943, 152331_._26_._peg_._2000, 152331_._26_._peg_._1912, 152331_._26_._peg_._353, 152331_._26_._peg_._1237, 152331_._26_._peg_._150, 152331_._26_._peg_._1605, 152331_._26_._peg_._1995, 152331_._26_._peg_._2207, 152331_._26_._peg_._953, 152331_._26_._peg_._2002, 152331_._26_._peg_._1312, 152331_._26_._peg_._2060